GDP-glucosebiosynthesis in an organism or community that the file does not name
Subsystem of PlantCoreMetabolism v1.3.0 (cropsinsilico/tissue-specific-FBA-models), a genome-scale metabolic model of an organism or community that the file does not name. It holds 5 reactions and 11 genes.

- GLC-1-P ⇌ GLC-6-P in the plastid. PHOSPHOGLUCMUT-RXN:|Phosphoglucomutase| (EC 5.4.2.2), encoded by Glyma.10G210700 or Glyma.10G241000 or Glyma.20G153600 or Glyma.03G046100 or Glyma.20G179900 or Glyma.08G044100 or Glyma.20G018000 or Glyma.03G042000 or Glyma.20G153600 or Glyma.05G237000 or Glyma.10G241000.
- GLC-1-P ⇌ GLC-6-P in the cytoplasm. PHOSPHOGLUCMUT-RXN:|Phosphoglucomutase| (EC 5.4.2.2), encoded by Glyma.10G210700 or Glyma.10G241000 or Glyma.20G153600 or Glyma.03G046100 or Glyma.20G179900 or Glyma.08G044100 or Glyma.20G018000 or Glyma.03G042000 or Glyma.20G153600 or Glyma.05G237000 or Glyma.10G241000.
- 0.65 GTP + H+ + 0.35 aGTP + GLC-1-P → 0.35 aPPI + 0.65 PPi + GDP-D-GLUCOSE in the cytoplasm. 2.7.7.34-RXN:Glucose-1-phosphate guanylyltransferase, no gene assigned.
- beta-D-Glucose + 0.65 ATP + 0.35 aATP → 0.5 ADP + 0.5 aADP + GLC-6-P + 0.85 H+ in the cytoplasm. GLUCOKIN-RXN:Glucokinase (EC 2.7.1.2), encoded by Glyma.05G110500 or Glyma.17G156200.
- 0.9 ATP + beta-D-Glucose + 0.1 aATP → 0.2 aADP + 0.9 H+ + 0.8 ADP + GLC-6-P in the plastid. GLUCOKIN-RXN:Glucokinase (EC 2.7.1.2), encoded by Glyma.05G110500 or Glyma.17G156200.

Genes: Glyma.10G210700, Glyma.10G241000, Glyma.20G153600, Glyma.03G046100, Glyma.20G179900, Glyma.08G044100, Glyma.20G018000, Glyma.03G042000, Glyma.05G237000, Glyma.05G110500, Glyma.17G156200